Path2Models BMID000000142839: D-Glutamine and D-glutamate metabolism
Organism: Bacillus amyloliquefaciens Y2
7 reactions and 12 genes.
The model assigns no subsystems; reactions are grouped by the KEGG pathway of their KEGG reaction, so a group may be only a fragment of its pathway. Arrows are two-way because the pipeline did not curate directions.

- H2O + L-glutamine zwitterion ⇌ NH4(+) + L-glutamate in the intracellular. L-Glutamine amidohydrolase (EC 1.4.1.13, 1.4.7.1, 3.5.1.2, 3.5.1.38, 4.3.3.6, 6.3.5.4, 6.3.5.5), encoded by MUS_0240 or MUS_1629.
- H2O + NAD(+) + L-glutamate ⇌ H(+) + NADH(2-) + NH4(+) + 2-oxoglutarate in the intracellular. L-glutamate:NAD+ oxidoreductase (deaminating) (EC 1.4.1.2, 1.4.1.3, 1.4.1.4), encoded by MUS_2547 or MUS_4160 or MUS_0648 or MUS_0994 or MUS_2225 or MUS_2226 or MUS_2481.
- H2O + NADP(+) + L-glutamate ⇌ H(+) + NH4(+) + 2-oxoglutarate + NADPH in the intracellular. L-Glutamate:NADP+ oxidoreductase (deaminating) (EC 1.4.1.13, 1.4.1.2, 1.4.1.3, 1.4.1.4), encoded by MUS_0648 or MUS_0994 or MUS_2225 or MUS_2226 or MUS_2481 or MUS_2547 or MUS_4160.
- NH4(+) + D-glutamate ⇌ D-glutamine + H2O in the intracellular. D-Glutamine amidohydrolase (EC 3.5.1.2, 3.5.1.35, 3.5.1.38), encoded by MUS_0240 or MUS_1629.
- L-glutamate ⇌ D-glutamate in the intracellular. glutamate racemase (EC 5.1.1.3), encoded by MUS_3112.
- H(+) + ADP + phosphate + UDP-N-acetylmuramoyl-L-alanyl-D-glutamate(4-) ⇌ UDP-N-acetylmuramoyl-L-alaninate(3-) + ATP + D-glutamate in the intracellular. UDP-N-acetylmuramoyl-L-alanine:D-glutamate ligase(ADP-forming) (EC 6.3.2.9), encoded by MUS_1669.
- H(+) + UDP-N-acetylmuramoyl-L-alaninate(3-) + ADP + phosphate ⇌ ATP + L-alanine zwitterion + UDP-N-acetyl-alpha-D-muramate in the intracellular. UDP-N-acetylmuramate:L-alanine ligase (ADP-forming) (EC 6.3.2.8), encoded by MUS_3272.

Genes: MUS_2547, MUS_4160, MUS_0648, MUS_0994, MUS_2225, MUS_2226, MUS_2481, MUS_0240, MUS_1629, MUS_3272, MUS_1669, MUS_3112